One subsystem of Leaf33 (apachecolab/GEM-Generation-Pipeline), a genome-scale metabolic model of an organism or community that the file does not name: 5 reactions and 3 genes.

1. Acetate-CoA ligase (ADP-forming), EC 6.2.1.13
   ATP + CoA + Propionate (n-C3:0) -> ADP + Phosphate + Propanoyl-CoA  (cytosol)
   Genes: WP_056423158.1
   KEGG R00920; MetaNetX MNXR190517

2. 2-methylcitrate synthase, EC 2.3.3.5
   H_2O + Oxaloacetate + Propanoyl-CoA -> 2-Methylcitrate + CoA + H+  (cytosol)
   Rhea 23780, 23781; MetaNetX MNXR189719

3. Phosphate acetyltransferase, EC 2.3.1.222, 2.3.1.8
   Phosphate + Propanoyl-CoA -> CoA + Propanoyl phosphate  (cytosol)
   Genes: WP_056421721.1
   Rhea 28046, 28047; KEGG R00921; MetaNetX MNXR188623

4. Methylisocitrate lyase, EC 4.1.3.30
   Methylisocitrate <-> Pyruvate + Succinate  (cytosol)
   Genes: WP_056421542.1
   Rhea 16809, 16810; KEGG R00409; MetaNetX MNXR145548

5. Methylmalonyl-CoA epimerase, EC 5.1.99.1
   (R)-Methylmalonyl-CoA <-> (S)-Methylmalonyl-CoA  (cytosol)
   Rhea 20553, 20554; KEGG R02765; MetaNetX MNXR101657

Genes: WP_056423158.1, WP_056421542.1, WP_056421721.1

Subsystem: Propanoate metabolism